Folate metabolism in Escherichia coli 97 0246
Subsystem of AGORA2 Escherichia coli 97 0246, a genome-scale metabolic model of Escherichia coli 97 0246, version 2.01. It holds 29 reactions and 30 genes.

1. 4-amino-4-deoxychorismate synthase (ADCS), EC 2.6.1.85
   chorismate + L-glutamine -> 4-amino-4-deoxychorismate + L-glutamate  (cytosol)
   Genes: 869670.4.4909_21.peg or 869670.4.853_22.peg

2. 4-aminobenzoate synthase (ADCL), EC 4.1.3.38
   4-amino-4-deoxychorismate -> 4-Aminobenzoate + proton + Pyruvate  (cytosol)
   Genes: 869670.4.3256.peg

3. dihydropteroate synthase (DHPS), EC 2.5.1.15
   2-Amino-4-hydroxy-6-hydroxymethyl-7,8-dihydropteridine + 4-Aminobenzoate -> Dihydropteroate + Water  (cytosol)
   Genes: (EC970246_RS13100 or WP_000764731.1) or WP_000445231.1

4. dihydrofolate synthase (DHFS), EC 6.3.2.12
   ATP + Dihydropteroate + L-glutamate -> ADP + 7,8-Dihydrofolate + proton + hydrogenphosphate  (cytosol)
   Genes: 869670.4.1668_11_19.peg

5. dihydrofolate reductase (DHFOR2), EC 1.5.1.3
   7,8-Dihydrofolate + Nicotinamide adenine dinucleotide phosphate <-> Folate + Nicotinamide adenine dinucleotide phosphate - reduced  (cytosol)
   Genes: EC970246_RS20830 or (WP_000624375.1 or EC970246_RS06905)

6. Dihydrofolate Reductase (DHFR), EC 1.5.1.3
   7,8-Dihydrofolate + proton + Nicotinamide adenine dinucleotide phosphate - reduced <-> Nicotinamide adenine dinucleotide phosphate + 5,6,7,8-Tetrahydrofolate  (cytosol)
   Genes: 869670.4.4193_12.peg

7. 5-Formyltetrahydrofolate:L-glutamate N-formiminotransferase (5MTHFGLUNFT)
   5-formyltetrahydrofolate(2-) + L-glutamate <-> proton + N-Formyl-L-glutamate + 5,6,7,8-Tetrahydrofolate  (cytosol)
   Genes: EC970246_RS03365 or WP_000004476.1

8. TetrahydrofolateL-glutamate gamma-ligase (ADP-forming) (FPGS_tm), EC 6.3.2.17
   ATP + L-glutamate + 5,6,7,8-Tetrahydrofolate -> ADP + proton + hydrogenphosphate + Tetrahydrofolyl-[Glu](2)  (cytosol)
   Genes: 869670.4.1668_11_19.peg

9. Glutamate formiminotransferase (EC 2.1.2.5) @ Glutamate formyltransferase (GLUFORT)
   5-Formiminotetrahydrofolate + L-glutamate <-> N-Formimidoyl-L-glutamate + proton + 5,6,7,8-Tetrahydrofolate  (cytosol)
   Genes: WP_000004476.1 or EC970246_RS03365

10. Glycine Cleavage System (GLYCL), EC 2.1.2.10
   Glycine + Nicotinamide adenine dinucleotide + 5,6,7,8-Tetrahydrofolate -> Carbon dioxide + 5,10-Methylenetetrahydrofolate + Nicotinamide adenine dinucleotide - reduced + Ammonium  (cytosol)
   Genes: WP_001028618.1 or EC970246_RS17380

11. methylenetetrahydrofolate reductase NADPH2 (METFR), EC 1.5.1.20
   5-Methyltetrahydrofolate + Nicotinamide adenine dinucleotide phosphate <-> 2 proton + 5,10-Methylenetetrahydrofolate + Nicotinamide adenine dinucleotide phosphate - reduced  (cytosol)
   Genes: WP_000007523.1 or EC970246_RS19805

12. Methylenetetrahydrofolate Dehydrogenase (NADP) (MTHFD), EC 1.5.1.5
   5,10-Methylenetetrahydrofolate + Nicotinamide adenine dinucleotide phosphate <-> 5,10-Methenyltetrahydrofolate + Nicotinamide adenine dinucleotide phosphate - reduced  (cytosol)
   Genes: EC970246_RS22565 and EC970246_RS22565

13. aminomethyltransferase (FOMETR)
   5-formyltetrahydrofolate(2-) + proton <-> Water + 5,10-Methenyltetrahydrofolate  (cytosol)
   Genes: WP_001028618.1 or EC970246_RS17380

14. Methenyltetrahydrofolate Cyclohydrolase (MTHFC), EC 3.5.4.9
   Water + 5,10-Methenyltetrahydrofolate <-> 10-Formyltetrahydrofolate + proton  (cytosol)
   Genes: EC970246_RS22565 and EC970246_RS22565

15. Folylpolyglutamate Synthetase (10Fthf) (FPGS7), EC 6.3.2.17
   10-Formyltetrahydrofolate + ATP + 4 L-glutamate -> 10-formyltetrahydrofolate-[Glu](5) + ADP + 3 Water + proton + hydrogenphosphate  (cytosol)
   Genes: EC970246_RS18170 and EC970246_RS18170

16. formyltetrahydrofolate deformylase (FTHFD), EC 3.5.1.10
   10-Formyltetrahydrofolate + Water -> Formate + proton + 5,6,7,8-Tetrahydrofolate  (cytosol)
   Genes: WP_000555849.1 or EC970246_RS08155

17. rxn03005 (THFHL)
   N2-Formyl-N1-(5-phospho-D-ribosyl)glycinamide + 2 proton + 5,6,7,8-Tetrahydrofolate <-> N1-(5-Phospho-D-ribosyl)glycinamide + Water + 5,10-Methenyltetrahydrofolate  (cytosol)
   Genes: WP_001028618.1 or EC970246_RS17380

18. dihydropteroate synthase (FOLD3), EC 2.5.1.15
   2-Amino-4-hydroxy-6-hydroxymethyl-7,8-dihydropteridine diphosphate + 4-Aminobenzoate -> Dihydropteroate + Diphosphate  (cytosol)
   Genes: 869670.4.2779.peg

19. alkaline phosphatase (Dihydroneopterin) (AKP1), EC 3.1.3.1
   7,8-dihydroneopterin 3-triphosphate(4-) + 3 Water -> Dihydroneopterin + 2 proton + 3 hydrogenphosphate  (cytosol)
   Genes: WP_001364609.1 or EC970246_RS23270

20. dihydroneopterin aldolase (DHNPA), EC 4.1.2.25
   Dihydroneopterin -> 2-Amino-4-hydroxy-6-hydroxymethyl-7,8-dihydropteridine + glycolaldehyde  (cytosol)
   Genes: 869670.4.2648_7.peg

21. 2-amino-4-hydroxy-6-hydroxymethyldihydropteridine diphosphokinase (HPPK), EC 2.7.6.3
   2-Amino-4-hydroxy-6-hydroxymethyl-7,8-dihydropteridine + ATP -> 2-Amino-4-hydroxy-6-hydroxymethyl-7,8-dihydropteridine diphosphate + AMP + proton  (cytosol)
   Genes: 869670.4.4292.peg

22. Meso-diaminopimelate D-dehydrogenase (DAPMDH), EC 1.4.1.16
   meso-2,6-Diaminoheptanedioate + Water + Nicotinamide adenine dinucleotide phosphate <-> proton + L-2-Amino-6-oxopimelate + Nicotinamide adenine dinucleotide phosphate - reduced + Ammonium  (cytosol)
   Genes: 869670.4.2333.peg

23. Dihydroneopterin triphosphate pyrophosphatase (DNTPPA), EC 3.6.1.-
   7,8-dihydroneopterin 3-triphosphate(4-) + Water -> Dihydroneopterin monophosphate + proton + Diphosphate  (cytosol)

24. Dihydroneopterin monophosphate dephosphorylase (DNMPPA), EC 3.6.1.-
   Dihydroneopterin monophosphate + Water -> Dihydroneopterin + hydrogenphosphate  (cytosol)

25. 5-Formethyltetrahydrofolate Cyclo-Ligase (FTHFCL), EC 6.3.3.2
   5-formyltetrahydrofolate(2-) + ATP -> ADP + 5,10-Methenyltetrahydrofolate + hydrogenphosphate  (cytosol)
   Genes: WP_000192748.1 or EC970246_RS14715

26. GTP 7, 8-8, 9-Dihydrolase (r0120), EC 3.5.4.16
   GTP + Water -> Formamidopyrimidine nucleoside triphosphate  (cytosol)
   Genes: EC970246_RS18920

27. Formamidopyrimidine Nucleoside Triphosphate 7, 8-8, 9-Dihydrolase (r0775), EC 3.5.4.16
   Formamidopyrimidine nucleoside triphosphate + Water -> 2,5-Diaminopyrimidine nucleoside triphosphate + Formate + proton  (cytosol)
   Genes: EC970246_RS18920

28. GTP 7, 8-8, 9-Dihydrolase (r0777), EC 3.5.4.16
   2,5-Diaminopyrimidine nucleoside triphosphate -> 2,5-Diamino-6-(5-triphosphoryl-3,4-trihydroxy-2-oxopentyl)- amino-4-oxopyrimidine  (cytosol)
   Genes: EC970246_RS18920

29. 2-Amino-4-Hydroxy-6- (Erythro-1, 2, 3-Trihydroxypropyl) Dihydropteridine Triphosphate 7, 8-8, 9-Dihydrolase (r0708), EC 3.5.4.16
   7,8-dihydroneopterin 3-triphosphate(4-) + Water -> 2,5-Diamino-6-(5-triphosphoryl-3,4-trihydroxy-2-oxopentyl)- amino-4-oxopyrimidine  (cytosol)
   Genes: EC970246_RS18920